A KEGG organism pathway
Organism: Kosakonia sp. CCTCC M2018092 (Prokaryotes > Bacteria > Enterobacteria > Kosakonia)
Projected from a reference pathway through KEGG orthologs, so not all of it need apply to this organism.

Reaction sequence 1
1) Phosphoenolpyruvate + D-Erythrose 4-phosphate => 2-Dehydro-3-deoxy-D-arabino-heptonate 7-phosphate. Phosphoenolpyruvate + D-Erythrose 4-phosphate + H2O <=> 2-Dehydro-3-deoxy-D-arabino-heptonate 7-phosphate + Orthophosphate (R01826, EC 2.5.1.54). Catalysed by 3-deoxy-7-phosphoheptulonate synthase: aroG (EH164_15550), aroH (EH164_12755), EH164_05420.
2) 2-Dehydro-3-deoxy-D-arabino-heptonate 7-phosphate => 3-Dehydroquinate. 2-Dehydro-3-deoxy-D-arabino-heptonate 7-phosphate <=> 3-Dehydroquinate + Orthophosphate (R03083, EC 4.2.3.4). Catalysed by 3-dehydroquinate synthase: EH164_01640.
3) 3-Dehydroquinate <=> 3-Dehydroshikimate. 3-Dehydroquinate <=> 3-Dehydroshikimate + H2O (R03084, EC 4.2.1.10). Catalysed by 3-dehydroquinate dehydratase II: aroQ (EH164_02190).
4) 3-Dehydroshikimate <=> Shikimate. Shikimate + NADP+ <=> 3-Dehydroshikimate + NADPH + H+ (R02413, EC 1.1.1.25). Catalysed by shikimate dehydrogenase: EH164_02070.
5) Shikimate => Shikimate 3-phosphate. ATP + Shikimate <=> ADP + Shikimate 3-phosphate (R02412, EC 2.7.1.71). Catalysed by shikimate kinase: aroK (EH164_01635), aroL (EH164_17345).
6) Shikimate 3-phosphate <=> 5-O-(1-Carboxyvinyl)-3-phosphoshikimate. Phosphoenolpyruvate + Shikimate 3-phosphate <=> Orthophosphate + 5-O-(1-Carboxyvinyl)-3-phosphoshikimate (R03460, EC 2.5.1.19). Catalysed by 3-phosphoshikimate 1-carboxyvinyltransferase: aroA (EH164_14640).
7) 5-O-(1-Carboxyvinyl)-3-phosphoshikimate => Chorismate. 5-O-(1-Carboxyvinyl)-3-phosphoshikimate <=> Chorismate + Orthophosphate (R01714, EC 4.2.3.5). Catalysed by chorismate synthase: EH164_06925.

Reaction sequence 2
1) Chorismate => Anthranilate. Chorismate + Ammonia <=> Anthranilate + Pyruvate + H2O (R00985, EC 4.1.3.27). Catalysed by anthranilate synthase component I: EH164_10720; anthranilate synthase/phosphoribosyltransferase: trpD (EH164_10715). Alternatively: Chorismate + L-Glutamine <=> Anthranilate + Pyruvate + L-Glutamate (R00986, EC 4.1.3.27). Catalysed by anthranilate synthase component I: EH164_10720; anthranilate synthase/phosphoribosyltransferase: trpD.
2) Anthranilate <=> N-(5-Phospho-D-ribosyl)anthranilate. N-(5-Phospho-D-ribosyl)anthranilate + Diphosphate <=> Anthranilate + 5-Phospho-alpha-D-ribose 1-diphosphate (R01073, EC 2.4.2.18). Catalysed by anthranilate synthase/phosphoribosyltransferase: trpD.
3) N-(5-Phospho-D-ribosyl)anthranilate <=> 1-(2-Carboxyphenylamino)-1-deoxy-D-ribulose 5-phosphate (R03509, EC 5.3.1.24). Catalysed by indole-3-glycerol phosphate synthase / phosphoribosylanthranilate isomerase: trpF (EH164_10710).
4) 1-(2-Carboxyphenylamino)-1-deoxy-D-ribulose 5-phosphate <=> Indoleglycerol phosphate. 1-(2-Carboxyphenylamino)-1-deoxy-D-ribulose 5-phosphate <=> Indoleglycerol phosphate + CO2 + H2O (R03508, EC 4.1.1.48). Catalysed by indole-3-glycerol phosphate synthase / phosphoribosylanthranilate isomerase: trpF.
5) Indoleglycerol phosphate <=> L-Tryptophan. L-Serine + Indoleglycerol phosphate <=> L-Tryptophan + D-Glyceraldehyde 3-phosphate + H2O (R02722, EC 4.2.1.20). Catalysed by tryptophan synthase alpha chain: EH164_10700; tryptophan synthase beta chain: trpB (EH164_10705).

Reaction sequence 3
1) Chorismate <=> Prephenate (R01715, EC 5.4.99.5). Catalysed by chorismate mutase: EH164_20695; chorismate mutase / prephenate dehydratase: EH164_05435; chorismate mutase / prephenate dehydrogenase: EH164_05425.
2) Prephenate => Phenylpyruvate. Prephenate <=> Phenylpyruvate + H2O + CO2 (R01373, EC 4.2.1.51). Catalysed by chorismate mutase / prephenate dehydratase: EH164_05435.
3) Phenylpyruvate <=> L-Phenylalanine. L-Phenylalanine + 2-Oxoglutarate <=> Phenylpyruvate + L-Glutamate (R00694, EC 2.6.1.1, 2.6.1.57, 2.6.1.9). Catalysed by aspartate aminotransferase: EH164_14540; histidinol-phosphate aminotransferase: EH164_08210; aromatic-amino-acid transaminase: EH164_20725.

Reaction sequence 4
1) Chorismate <=> Prephenate. Reaction R01715 (EH164_20695, EH164_05435, EH164_05425), as in step 1 of reaction sequence 3.
2) Prephenate <=> 3-(4-Hydroxyphenyl)pyruvate. Prephenate + NAD+ <=> 3-(4-Hydroxyphenyl)pyruvate + CO2 + NADH + H+ (R01728, EC 1.3.1.12). Catalysed by chorismate mutase / prephenate dehydrogenase: EH164_05425.
3) 3-(4-Hydroxyphenyl)pyruvate <=> L-Tyrosine. L-Tyrosine + 2-Oxoglutarate <=> 3-(4-Hydroxyphenyl)pyruvate + L-Glutamate (R00734, EC 2.6.1.1, 2.6.1.57, 2.6.1.9). Catalysed by aspartate aminotransferase: EH164_14540; histidinol-phosphate aminotransferase: EH164_08210; aromatic-amino-acid transaminase: EH164_20725.

Further reactions
  Prephenate => L-Arogenate. Oxaloacetate + L-Arogenate <=> L-Aspartate + Prephenate (R01731, EC 2.6.1.57). Catalysed by aromatic-amino-acid transaminase: EH164_20725.
  L-Arogenate => L-Phenylalanine. L-Arogenate <=> L-Phenylalanine + H2O + CO2 (R00691, EC 4.2.1.51). Catalysed by chorismate mutase / prephenate dehydratase: EH164_05435.
  Indoleglycerol phosphate <=> Indole. Indoleglycerol phosphate <=> Indole + D-Glyceraldehyde 3-phosphate (R02340, EC 4.2.1.20). Catalysed by tryptophan synthase alpha chain: EH164_10700; tryptophan synthase beta chain: trpB.
  Indole => L-Tryptophan. L-Serine + Indole <=> L-Tryptophan + H2O (R00674, EC 4.2.1.20). Catalysed by tryptophan synthase alpha chain: EH164_10700; tryptophan synthase beta chain: trpB.

Compounds on the reference map, across all species
Phosphoenolpyruvate; L-Tryptophan; L-Phenylalanine; L-Tyrosine; Anthranilate; 5-Phospho-alpha-D-ribose 1-diphosphate; Phenylpyruvate; 3,4-Dihydroxybenzoate; Chorismate; Prephenate; D-Erythrose 4-phosphate; Quinate; D-Fructose 1,6-bisphosphate; L-Aspartate 4-semialdehyde; Indole; Shikimate; 3-Hydroxybenzoate; L-Arogenate; 3-Dehydroquinate; D-Fructose 1-phosphate; 3-(4-Hydroxyphenyl)pyruvate; 5-O-(1-Carboxyvinyl)-3-phosphoshikimate; 1-(2-Carboxyphenylamino)-1-deoxy-D-ribulose 5-phosphate; 3-Dehydroshikimate; Shikimate 3-phosphate; Indoleglycerol phosphate; N-(5-Phospho-D-ribosyl)anthranilate; 2-Dehydro-3-deoxy-D-arabino-heptonate 7-phosphate; 6-Deoxy-5-ketofructose 1-phosphate; 2-Amino-3,7-dideoxy-D-threo-hept-6-ulosonic acid; L-Homophenylalanine; 2-Oxo-4-phenylbutyric acid; 2-Benzylmalic acid; 3-Benzylmalic acid; (4R,5R)-4,5-Dihydroxycyclohexa-1(6),2-diene-1-carboxylate

Name of this pathway: Phenylalanine, tyrosine and tryptophan biosynthesis - Kosakonia sp. CCTCC M2018092
KEGG pathway kot00400
Class: Metabolism > Amino acid metabolism

Modules complete in this genome
  Shikimate pathway, phosphoenolpyruvate + erythrose-4P => chorismate (M00022)
  Tryptophan biosynthesis, chorismate => tryptophan (M00023)
  Phenylalanine biosynthesis, chorismate => phenylpyruvate => phenylalanine (M00024)
  Tyrosine biosynthesis, chorismate => HPP => tyrosine (M00025)

Related pathways
  Glycolysis / Gluconeogenesis; Pentose phosphate pathway; Ubiquinone and other terpenoid-quinone biosynthesis; Tyrosine metabolism; Phenylalanine metabolism; Benzoate degradation; Tryptophan metabolism; Carbon fixation by Calvin cycle; Folate biosynthesis; Biosynthesis of siderophore group nonribosomal peptides
